Fatty acid degradation in Oligotropha carboxidovorans (strain OM4)
Subsystem of Path2Models BMID000000142538, a genome-scale metabolic model of Oligotropha carboxidovorans (strain OM4). It holds 28 reactions and 14 genes.
The model assigns no subsystems; reactions are grouped by the KEGG pathway of their KEGG reaction, so a group may be only a fragment of its pathway. Arrows are two-way because the pipeline did not curate directions.

- H(+) + palmitoyl-CoA + FAD ⇌ H(+) + FADH2 + (E)-hexadec-2-enoyl-CoA in the intracellular. Palmitoyl-CoA:oxygen 2-oxidoreductase (EC 1.3.3.6, 1.3.8.7, 1.3.8.8, 1.3.8.9, 1.3.99.-, 1.3.99.13, 1.3.99.3), encoded by OCA4_c27460.
- H2O + (E)-hexadec-2-enoyl-CoA ⇌ (S)-3-hydroxypalmitoyl-CoA in the intracellular. (S)-3-Hydroxyhexadecanoyl-CoA hydro-lyase (EC 4.2.1.17, 4.2.1.74), encoded by OCA4_c27440.
- H(+) + NADH(2-) + 3-oxopalmitoyl-CoA(4-) ⇌ NAD(+) + (S)-3-hydroxypalmitoyl-CoA in the intracellular. (S)-3-Hydroxyhexadecanoyl-CoA:NAD+ oxidoreductase (EC 1.1.1.211, 1.1.1.35), encoded by OCA4_c27440.
- H(+) + NADH(2-) + acetoacetyl-CoA(4-) ⇌ (S)-3-hydroxybutanoyl-CoA(4-) + NAD(+) in the intracellular. (S)-3-Hydroxybutanoyl-CoA:NAD+ oxidoreductase (EC 1.1.1.157, 1.1.1.211, 1.1.1.35), encoded by OCA4_c27440 or OCA4_c31440.
- H2O + crotonoyl-CoA(4-) ⇌ (S)-3-hydroxybutanoyl-CoA(4-) in the intracellular. (S)-3-Hydroxybutanoyl-CoA hydro-lyase (EC 4.2.1.-, 4.2.1.116, 4.2.1.17, 4.2.1.55), encoded by OCA4_c27440 or OCA4_c19590.
- (R)-3-hydroxybutanoyl-CoA(4-) ⇌ (S)-3-hydroxybutanoyl-CoA(4-) in the intracellular. (S)-3-Hydroxybutanoyl-CoA 3-epimerase (EC 5.1.2.3), encoded by OCA4_c27440.
- H(+) + NADH(2-) + 3-oxohexanoyl-CoA ⇌ (S)-3-hydroxyhexanoyl-CoA + NAD(+) in the intracellular. (S)-hydroxyhexanoyl-CoA:NAD+ oxidoreductase (EC 1.1.1.211, 1.1.1.35), encoded by OCA4_c27440.
- H2O + trans-hex-2-enoyl-CoA ⇌ (S)-3-hydroxyhexanoyl-CoA in the intracellular. (S)-Hydroxyhexanoyl-CoA hydro-lyase (EC 4.2.1.-, 4.2.1.17, 4.2.1.74), encoded by OCA4_c27440.
- H(+) + NADH(2-) + 3-oxooctanoyl-CoA ⇌ (S)-3-hydroxyoctanoyl-CoA + NAD(+) in the intracellular. (S)-hydroxyoctanoyl-CoA:NAD+ oxidoreductase (EC 1.1.1.211, 1.1.1.35), encoded by OCA4_c27440.
- H2O + trans-oct-2-enoyl-CoA ⇌ (S)-3-hydroxyoctanoyl-CoA in the intracellular. (S)-Hydroxyoctanoyl-CoA hydro-lyase (EC 4.2.1.17, 4.2.1.74), encoded by OCA4_c27440.
- H(+) + NADH(2-) + 3-oxodecanoyl-CoA ⇌ (S)-3-hydroxydecanoyl-CoA + NAD(+) in the intracellular. (S)-hydroxydecanoyl-CoA:NAD+ oxidoreductase (EC 1.1.1.211, 1.1.1.35), encoded by OCA4_c27440.
- H2O + trans-dec-2-enoyl-CoA ⇌ (S)-3-hydroxydecanoyl-CoA in the intracellular. (S)-Hydroxydecanoyl-CoA hydro-lyase (EC 4.2.1.17, 4.2.1.74), encoded by OCA4_c27440.
- H(+) + NADH(2-) + 3-oxolauroyl-CoA ⇌ (S)-3-hydroxylauroyl-CoA + NAD(+) in the intracellular. (S)-3-hydroxydodecanoyl-CoA:NAD+ oxidoreductase (EC 1.1.1.211, 1.1.1.35), encoded by OCA4_c27440.
- H2O + trans-dodec-2-enoyl-CoA(4-) ⇌ (S)-3-hydroxylauroyl-CoA in the intracellular. (S)-3-Hydroxydodecanoyl-CoA hydro-lyase (EC 4.2.1.17, 4.2.1.74), encoded by OCA4_c27440.
- H(+) + NADH(2-) + aldehyde ⇌ NAD(+) + a primary alcohol in the intracellular. primary_alcohol:NAD+ oxidoreductase (EC 1.1.1.1, 1.1.1.71), encoded by OCA4_c12230 or OCA4_c12500 or OCA4_c22740.
- H(+) + NADH(2-) + 3-oxotetradecanoyl-CoA ⇌ (S)-3-hydroxytetradecanoyl-CoA + NAD(+) in the intracellular. (S)-3-Hydroxytetradecanoyl-CoA:NAD+ oxidoreductase (EC 1.1.1.211, 1.1.1.35), encoded by OCA4_c27440.
- H2O + trans-tetradec-2-enoyl-CoA ⇌ (S)-3-hydroxytetradecanoyl-CoA in the intracellular. (S)-3-Hydroxytetradecanoyl-CoA hydro-lyase (EC 4.2.1.17, 4.2.1.74), encoded by OCA4_c27440.
- H(+) + myristoyl-CoA(4-) + FAD ⇌ H(+) + FADH2 + trans-tetradec-2-enoyl-CoA in the intracellular. Tetradecanoyl-CoA:(acceptor) 2,3-oxidoreductase (EC 1.3.3.6, 1.3.8.7, 1.3.8.8, 1.3.8.9, 1.3.99.-, 1.3.99.13, 1.3.99.3), encoded by OCA4_c27460.
- H(+) + lauroyl-CoA(4-) + FAD ⇌ H(+) + FADH2 + trans-dodec-2-enoyl-CoA(4-) in the intracellular. Lauroyl-CoA:(acceptor) 2,3-oxidoreductase (EC 1.3.3.6, 1.3.8.7, 1.3.8.8, 1.3.99.-, 1.3.99.13, 1.3.99.3), encoded by OCA4_c27460.
- H(+) + FADH2 + trans-dec-2-enoyl-CoA ⇌ H(+) + decanoyl-CoA + FAD in the intracellular. Decanoyl-CoA:(acceptor) 2,3-oxidoreductase (EC 1.3.3.6, 1.3.8.7, 1.3.8.8, 1.3.99.-, 1.3.99.13, 1.3.99.3), encoded by OCA4_c27460.
- H(+) + octanoyl-CoA(4-) + FAD ⇌ H(+) + FADH2 + trans-oct-2-enoyl-CoA in the intracellular. Octanoyl-CoA:oxygen 2-oxidoreductase (EC 1.3.3.6, 1.3.8.7, 1.3.8.8, 1.3.99.-, 1.3.99.13, 1.3.99.3), encoded by OCA4_c27460.
- H(+) + FADH2 + trans-hex-2-enoyl-CoA ⇌ H(+) + hexanoyl-CoA + FAD in the intracellular. Hexanoyl-CoA:(acceptor) 2,3-oxidoreductase (EC 1.3.3.6, 1.3.8.1, 1.3.8.7, 1.3.8.8, 1.3.99.-, 1.3.99.13, 1.3.99.2, 1.3.99.3), encoded by OCA4_c27460.
- H(+) + crotonoyl-CoA(4-) + FADH2 ⇌ H(+) + butanoyl-CoA + FAD in the intracellular. Butanoyl-CoA:oxygen 2-oxidoreductase (EC 1.3.3.6, 1.3.8.1, 1.3.8.7, 1.3.99.-, 1.3.99.2, 1.3.99.3), encoded by OCA4_c27460.
- CoA + 3-oxohexanoyl-CoA ⇌ acetyl-CoA(4-) + butanoyl-CoA in the intracellular. butanoyl-CoA:acetyl-CoA C-butanoyltransferase (EC 2.3.1.155, 2.3.1.16, 2.3.1.9), encoded by OCA4_c04020 or OCA4_c06890 or OCA4_c27450 or OCA4_c29240.
- CoA + acetoacetyl-CoA(4-) ⇌ 2 acetyl-CoA(4-) in the intracellular. Acetyl-CoA:acetyl-CoA C-acetyltransferase (EC 2.3.1.16, 2.3.1.9), encoded by OCA4_c04020 or OCA4_c06890 or OCA4_c27450 or OCA4_c29240.
- trans,cis-Lauro-2,6-dienoyl-CoA ⇌ cis,cis-3,6-Dodecadienoyl-CoA in the intracellular. cis,cis-3,6-Dodecadienoyl-CoA delta3-cis-delta2-trans-isomerase (EC 5.3.3.8), encoded by OCA4_c27440.
- H(+) + CO(2) + crotonoyl-CoA(4-) + FADH2 ⇌ 2 H(+) + glutaryl-CoA(5-) + FAD in the intracellular. Glutaryl-CoA:(acceptor) 2,3-oxidoreductase (decarboxylating) (EC 1.3.8.6, 1.3.99.7), encoded by OCA4_c11630.
- diphosphate(3-) + AMP + palmitoyl-CoA ⇌ palmitate + CoA + ATP in the intracellular. Palmitate:CoA ligase (AMP-forming) (EC 6.2.1.12, 6.2.1.3), encoded by OCA4_c07420 or OCA4_c12970.